Pathway: Biosynthesis of secondary metabolites - Streptomyces avermitilis (part 4 of 4)
KEGG pathway sma01110
Organism: Streptomyces avermitilis (Prokaryotes > Bacteria > Actinomycetota > Streptomyces)
Genes are placed on KEGG's reference pathway by orthology. The organism may not use every step.

[Other genes on the map]
- ppdK (SAVERM_5654): putative pyruvate phosphate dikinase [K01006; EC 2.7.9.1]

[Modules complete in this genome]
- Valine/isoleucine biosynthesis, pyruvate => valine / 2-oxobutanoate => isoleucine (M00019)
- C10-C20 isoprenoid biosynthesis, bacteria (M00364)
- C10-C20 isoprenoid biosynthesis, archaea (M00365)
- Histidine biosynthesis, PRPP => histidine (M00026)
- Glyoxylate cycle (M00012)
- Pantothenate biosynthesis, valine/L-aspartate => pantothenate (M00119)
- Threonine biosynthesis, aspartate => homoserine => threonine (M00018)
- C5 isoprenoid biosynthesis, non-mevalonate pathway (M00096)
- Lycopene biosynthesis, geranylgeranyl-PP => lycopene (M00097)
- Type II polyketide backbone biosynthesis, acyl-CoA + malonyl-CoA => polyketide (M00778)
- Leucine biosynthesis, 2-oxoisovalerate => 2-oxoisocaproate (M00432)
- Avermectin biosynthesis, 2-methylbutanoyl-CoA/isobutyryl-CoA => 6,8a-Seco-6,8a-deoxy-5-oxoavermectin 1a/1b aglycone => avermectin A1a/B1a/A1b/B1b (M00777)
- Siroheme biosynthesis, glutamyl-tRNA => siroheme (M00846)
- dTDP-L-oleandrose biosynthesis (M00799)
- Kanosamine biosynthesis, glucose-6P => kanosamine (M00877)
- Ornithine-ammonia cycle (M00978)
